Cardiolipin Biosynthesis CL(a-13:0/i-14:0/i-18:0/25:0) (SMP0389544)

Organism: Homo sapiens
Category: Metabolite Pathway / Metabolic

Summary
Cardiolipin (CL) is an important component of the inner mitochondrial membrane where it constitutes about 20% of the total lipid composition. It is essential for the optimal function of numerous enzymes that are involved in mitochondrial energy metabolism (Wikipedia). Cardiolipin biosynthesis occurs mainly in the mitochondria, but there also exists an alternative synthesis route for CDP-diacylglycerol that takes place in the endoplasmic reticulum. This second route may supplement this pathway. All membrane-localized enzymes are coloured dark green in the image. First, dihydroxyacetone phosphate (or glycerone phosphate) from glycolysis is used by the cytosolic enzyme glycerol-3-phosphate dehydrogenase [NAD(+)] to synthesize sn-glycerol 3-phosphate. Second, the mitochondrial outer membrane enzyme glycerol-3-phosphate acyltransferase esterifies an acyl-group to the sn-1 position of sn-glycerol 3-phosphate to form 1-acyl-sn-glycerol 3-phosphate (lysophosphatidic acid or LPA). Third, the enzyme 1-acyl-sn-glycerol-3-phosphate acyltransferase converts LPA into phosphatidic acid (PA or 1,2-diacyl-sn-glycerol 3-phosphate) by esterifying an acyl-group to the sn-2 position of the glycerol backbone. PA is then transferred to the inner mitochondrial membrane to continue cardiolipin synthesis. Fourth, magnesium-dependent phosphatidate cytidylyltransferase catalyzes the conversion of PA into CDP-diacylglycerol. Fifth, CDP-diacylglycerol--glycerol-3-phosphate 3-phosphatidyltransferase synthesizes phosphatidylglycerophosphate (PGP). Sixth, phosphatidylglycerophosphatase and protein-tyrosine phosphatase dephosphorylates PGP to form phosphatidylglycerol (PG). Last, cardiolipin synthase catalyzes the synthesis of cardiolipin by transferring a phosphatidyl group from a second CDP-diacylglycerol to PG. It requires a divalent metal cation cofactor.

Reactions among these elements
1. Dihydroxyacetone phosphate + NADH => Glycerol 3-phosphate + NAD; enzyme: Glycerol-3-phosphate dehydrogenase [NAD(+)], cytoplasmic (GPD1)
2. Anteisotridecanoyl-CoA + Glycerol 3-phosphate => Coenzyme A + LysoPA(a-13:0/0:0); enzyme: Glycerol-3-phosphate acyltransferase (GPAM)
3. LysoPA(a-13:0/0:0) + Isotetradecanoyl-CoA => PA(a-13:0/i-14:0) + Coenzyme A; enzyme: 1-Acyl-sn-glycerol-3-phosphate acyltransferase epsilon (AGPAT5)
4. Cytidine triphosphate + PA(a-13:0/i-14:0) => Pyrophosphate + CDP-DG(a-13:0/i-14:0); enzyme: Phosphatidate cytidylyltransferase 2 (CDS2)
5. CDP-DG(a-13:0/i-14:0) + Glycerol 3-phosphate => PGP(a-13:0/i-14:0) + Cytidine monophosphate; enzyme: CDP-diacylglycerol--glycerol-3-phosphate 3-phosphatidyltransferase, mitochondrial (PGS1)

Proteins
Glycerol-3-phosphate dehydrogenase [NAD(+)], cytoplasmic (GPD1, P21695); 1-Acyl-sn-glycerol-3-phosphate acyltransferase epsilon (AGPAT5, Q9NUQ2); Phosphatidate cytidylyltransferase 2 (CDS2, O95674); CDP-diacylglycerol--glycerol-3-phosphate 3-phosphatidyltransferase, mitochondrial (PGS1, Q32NB8); Phosphatidylglycerophosphatase and protein-tyrosine phosphatase 1 (PTPMT1, Q8WUK0); Cardiolipin synthase (CRLS1, Q9UJA2); Glycerol-3-phosphate acyltransferase

Genes in the diagram
GPAM

Metabolites
Anteisotridecanoyl-CoA; CDP-DG(a-13:0/i-14:0); Coenzyme A; Cytidine monophosphate; Cytidine triphosphate; Dihydroxyacetone phosphate; Glycerol 3-phosphate; Hydrogen Ion; Isotetradecanoyl-CoA; LysoPA(a-13:0/0:0); NAD; NADH; PA(a-13:0/i-14:0); PG(16:0/16:0); PGP(a-13:0/i-14:0); Phosphate; Pyrophosphate; Water

References
PMID 16678169, PMID 21173190, PMID 22409430, PMID 16460752, PMID 24549054, PMID 7772607, PMID 14702039, PMID 17974005